Lactobacillus plantarum subsp. plantarum ST-III (Tjmoutinho/Lactobacillus): Vitamin B6 metabolism
Organism: Lactiplantibacillus plantarum subsp. plantarum
7 reactions and 4 genes.
The model file names no subsystems; reactions are grouped by the subsystem or pathway that their identifiers have in BiGG, VMH, KEGG or MetaCyc, so a group may be only a fragment of its pathway.

1. D-erythrose 4-phosphate:NAD+ oxidoreductase (rxn01331_c), EC 1.2.1.72
   H2O + NAD + D-Erythrose4-phosphate -> NADH + 2 H+ + 4-Phosphoerythronate  (cytosol)
   Genes: 889932_._4_._peg_._616

2. ATP:pyridoxal 5'-phosphotransferase (rxn00124_c), EC 2.7.1.35
   ATP + Pyridoxal <-> ADP + Pyridoxal phosphate + H+  (cytosol)
   Genes: 889932_._4_._peg_._478

3. O-Phospho-4-hydroxy-L-threonine phospho-lyase (adding water) (rxn03446_c), EC 4.2.3.1
   H2O + 4-(Phosphonooxy)-threonine -> Phosphate + 4-Hydroxy-L-threonine  (cytosol)
   Genes: 889932_._4_._peg_._2306

4. ATP:pyridoxine 5'-phosphotransferase (rxn01396_c), EC 2.7.1.-, 2.7.1.35
   ATP + Pyridoxol <-> ADP + H+ + Pyridoxine phosphate  (cytosol)
   Genes: 889932_._4_._peg_._478

5. ATP:pyridoxal 5'-phosphotransferase (rxn01807_c), EC 2.7.1.35
   ATP + PM <-> ADP + H+ + Pyridoxamine phosphate  (cytosol)
   Genes: 889932_._4_._peg_._478

6. O-Phospho-4-hydroxy-L-threonine:2-oxoglutarate aminotransferase (rxn03445_c), EC 2.6.1.52
   2-Oxoglutarate + 4-(Phosphonooxy)-threonine <-> L-Glutamate + 2-Oxo-3-hydroxy-4-phosphobutanoate  (cytosol)
   Genes: 889932_._4_._peg_._172

7. Pyridoxal 5-phosphate synthase (rxn05144_c)
   L-Glutamine + Glyceraldehyde3-phosphate + D-Ribulose5-phosphate -> 3 H2O + Phosphate + Pyridoxal phosphate + L-Glutamate + H+  (cytosol)

Genes: 889932_._4_._peg_._616, 889932_._4_._peg_._478, 889932_._4_._peg_._2306, 889932_._4_._peg_._172